Aminobenzoate degradation in Corynebacterium ulcerans (strain BR-AD22)
Subsystem of Path2Models BMID000000141648, a genome-scale metabolic model of Corynebacterium ulcerans (strain BR-AD22). It holds 2 reactions and 2 genes.
The model assigns no subsystems; reactions are grouped by the KEGG pathway of their KEGG reaction, so a group may be only a fragment of its pathway. Arrows are two-way because the pipeline did not curate directions.

reaction | equation | compartment | EC | gene rule | PMID
(S)-3-Hydroxybutanoyl-CoA hydro-lyase | H2O + crotonoyl-CoA(4-) <=> (S)-3-hydroxybutanoyl-CoA(4-) | intracellular | 4.2.1.-, 4.2.1.116, 4.2.1.17, 4.2.1.55 | CULC22_00661 | -
Benzoyl phosphate phosphohydrolase | H2O + Benzoyl phosphate <=> 2 H(+) + benzoate + phosphate | intracellular | 3.6.1.7 | CULC22_01451 | -